Beta oxidation of even-chain fatty acids (mitochondrial) in Homo sapiens (part 2 of 2)
Subsystem of ecModel_batch (SysBioChalmers/EnzymeConstrained_humanModels), a genome-scale metabolic model of Homo sapiens. It holds 311 reactions and 12 genes.

reaction | equation | compartment | EC | gene rule | PMID
HMR_3416No9: (No9) | 1.8769e-05 prot_P42765 [extracellular] + pmet_HMR_3416 [mitochondria] => 11 acetyl-CoA [mitochondria] + 9 FADH2 [mitochondria] + 10 H+ [mitochondria] + 10 NADH [mitochondria] | several | - | ACAA2 | -
HMR_3416No10: (No10) | 2.8637e-08 prot_Q9H845 [extracellular] + pmet_HMR_3416 [mitochondria] => 11 acetyl-CoA [mitochondria] + 9 FADH2 [mitochondria] + 10 H+ [mitochondria] + 10 NADH [mitochondria] | several | - | ACAD9 | -
arm_HMR_3421: (arm) | (7Z,10Z,13Z,16Z)-docosatetraenoyl-CoA + 10 CoA + 6 FAD + 10 H2O + 10 NAD+ => pmet_HMR_3421 | mitochondria | - | ACAA1 or HSD17B10 or ACADVL or HADHA or ACADM or ECHS1 or HADHB or HADH or ACAA2 or ACAD9 | -
HMR_3421No1: (No1) | 1.8769e-05 prot_P09110 [extracellular] + pmet_HMR_3421 [mitochondria] => 11 acetyl-CoA [mitochondria] + 6 FADH2 [mitochondria] + 10 H+ [mitochondria] + 10 NADH [mitochondria] | several | - | ACAA1 | -
HMR_3421No2: (No2) | 1.5288e-06 prot_Q99714 [extracellular] + pmet_HMR_3421 [mitochondria] => 11 acetyl-CoA [mitochondria] + 6 FADH2 [mitochondria] + 10 H+ [mitochondria] + 10 NADH [mitochondria] | several | - | HSD17B10 | -
HMR_3421No3: (No3) | 6.825e-06 prot_P49748 [extracellular] + pmet_HMR_3421 [mitochondria] => 11 acetyl-CoA [mitochondria] + 6 FADH2 [mitochondria] + 10 H+ [mitochondria] + 10 NADH [mitochondria] | several | - | ACADVL | -
HMR_3421No4: (No4) | 2.3837e-06 prot_P40939 [extracellular] + pmet_HMR_3421 [mitochondria] => 11 acetyl-CoA [mitochondria] + 6 FADH2 [mitochondria] + 10 H+ [mitochondria] + 10 NADH [mitochondria] | several | - | HADHA | -
HMR_3421No5: (No5) | 1.4468e-05 prot_P11310 [extracellular] + pmet_HMR_3421 [mitochondria] => 11 acetyl-CoA [mitochondria] + 6 FADH2 [mitochondria] + 10 H+ [mitochondria] + 10 NADH [mitochondria] | several | - | ACADM | -
HMR_3421No6: (No6) | 4.9017e-08 prot_P30084 [extracellular] + pmet_HMR_3421 [mitochondria] => 11 acetyl-CoA [mitochondria] + 6 FADH2 [mitochondria] + 10 H+ [mitochondria] + 10 NADH [mitochondria] | several | - | ECHS1 | -
HMR_3421No7: (No7) | 1.8769e-05 prot_P55084 [extracellular] + pmet_HMR_3421 [mitochondria] => 11 acetyl-CoA [mitochondria] + 6 FADH2 [mitochondria] + 10 H+ [mitochondria] + 10 NADH [mitochondria] | several | - | HADHB | -
HMR_3421No8: (No8) | 1.5288e-06 prot_Q16836 [extracellular] + pmet_HMR_3421 [mitochondria] => 11 acetyl-CoA [mitochondria] + 6 FADH2 [mitochondria] + 10 H+ [mitochondria] + 10 NADH [mitochondria] | several | - | HADH | -
HMR_3421No9: (No9) | 1.8769e-05 prot_P42765 [extracellular] + pmet_HMR_3421 [mitochondria] => 11 acetyl-CoA [mitochondria] + 6 FADH2 [mitochondria] + 10 H+ [mitochondria] + 10 NADH [mitochondria] | several | - | ACAA2 | -
HMR_3421No10: (No10) | 2.8637e-08 prot_Q9H845 [extracellular] + pmet_HMR_3421 [mitochondria] => 11 acetyl-CoA [mitochondria] + 6 FADH2 [mitochondria] + 10 H+ [mitochondria] + 10 NADH [mitochondria] | several | - | ACAD9 | -
arm_HMR_3422: (arm) | (4Z,7Z,10Z,13Z,16Z)-docosapentaenoyl-CoA + 10 CoA + 5 FAD + 10 H2O + 10 NAD+ => pmet_HMR_3422 | mitochondria | - | ACAA1 or HSD17B10 or ACADVL or HADHA or ACADM or ECHS1 or HADHB or HADH or ACAA2 or ACAD9 | -
HMR_3422No1: (No1) | 1.8769e-05 prot_P09110 [extracellular] + pmet_HMR_3422 [mitochondria] => 11 acetyl-CoA [mitochondria] + 5 FADH2 [mitochondria] + 10 H+ [mitochondria] + 10 NADH [mitochondria] | several | - | ACAA1 | -
HMR_3422No2: (No2) | 1.5288e-06 prot_Q99714 [extracellular] + pmet_HMR_3422 [mitochondria] => 11 acetyl-CoA [mitochondria] + 5 FADH2 [mitochondria] + 10 H+ [mitochondria] + 10 NADH [mitochondria] | several | - | HSD17B10 | -
HMR_3422No3: (No3) | 6.825e-06 prot_P49748 [extracellular] + pmet_HMR_3422 [mitochondria] => 11 acetyl-CoA [mitochondria] + 5 FADH2 [mitochondria] + 10 H+ [mitochondria] + 10 NADH [mitochondria] | several | - | ACADVL | -
HMR_3422No4: (No4) | 2.3837e-06 prot_P40939 [extracellular] + pmet_HMR_3422 [mitochondria] => 11 acetyl-CoA [mitochondria] + 5 FADH2 [mitochondria] + 10 H+ [mitochondria] + 10 NADH [mitochondria] | several | - | HADHA | -
HMR_3422No5: (No5) | 1.4468e-05 prot_P11310 [extracellular] + pmet_HMR_3422 [mitochondria] => 11 acetyl-CoA [mitochondria] + 5 FADH2 [mitochondria] + 10 H+ [mitochondria] + 10 NADH [mitochondria] | several | - | ACADM | -
HMR_3422No6: (No6) | 4.9017e-08 prot_P30084 [extracellular] + pmet_HMR_3422 [mitochondria] => 11 acetyl-CoA [mitochondria] + 5 FADH2 [mitochondria] + 10 H+ [mitochondria] + 10 NADH [mitochondria] | several | - | ECHS1 | -
HMR_3422No7: (No7) | 1.8769e-05 prot_P55084 [extracellular] + pmet_HMR_3422 [mitochondria] => 11 acetyl-CoA [mitochondria] + 5 FADH2 [mitochondria] + 10 H+ [mitochondria] + 10 NADH [mitochondria] | several | - | HADHB | -
HMR_3422No8: (No8) | 1.5288e-06 prot_Q16836 [extracellular] + pmet_HMR_3422 [mitochondria] => 11 acetyl-CoA [mitochondria] + 5 FADH2 [mitochondria] + 10 H+ [mitochondria] + 10 NADH [mitochondria] | several | - | HADH | -
HMR_3422No9: (No9) | 1.8769e-05 prot_P42765 [extracellular] + pmet_HMR_3422 [mitochondria] => 11 acetyl-CoA [mitochondria] + 5 FADH2 [mitochondria] + 10 H+ [mitochondria] + 10 NADH [mitochondria] | several | - | ACAA2 | -
HMR_3422No10: (No10) | 2.8637e-08 prot_Q9H845 [extracellular] + pmet_HMR_3422 [mitochondria] => 11 acetyl-CoA [mitochondria] + 5 FADH2 [mitochondria] + 10 H+ [mitochondria] + 10 NADH [mitochondria] | several | - | ACAD9 | -
arm_HMR_3423: (arm) | (11Z,14Z)-eicosadienoyl-CoA + 9 CoA + 7 FAD + 9 H2O + 9 NAD+ => pmet_HMR_3423 | mitochondria | - | ACAA1 or HSD17B10 or ACADVL or HADHA or ACADM or ECHS1 or HADHB or HADH or ACAA2 or ACAD9 | -
HMR_3423No1: (No1) | 1.8769e-05 prot_P09110 [extracellular] + pmet_HMR_3423 [mitochondria] => 10 acetyl-CoA [mitochondria] + 7 FADH2 [mitochondria] + 9 H+ [mitochondria] + 9 NADH [mitochondria] | several | - | ACAA1 | -
HMR_3423No2: (No2) | 1.3759e-06 prot_Q99714 [extracellular] + pmet_HMR_3423 [mitochondria] => 10 acetyl-CoA [mitochondria] + 7 FADH2 [mitochondria] + 9 H+ [mitochondria] + 9 NADH [mitochondria] | several | - | HSD17B10 | -
HMR_3423No3: (No3) | 6.825e-06 prot_P49748 [extracellular] + pmet_HMR_3423 [mitochondria] => 10 acetyl-CoA [mitochondria] + 7 FADH2 [mitochondria] + 9 H+ [mitochondria] + 9 NADH [mitochondria] | several | - | ACADVL | -
HMR_3423No4: (No4) | 2.3837e-06 prot_P40939 [extracellular] + pmet_HMR_3423 [mitochondria] => 10 acetyl-CoA [mitochondria] + 7 FADH2 [mitochondria] + 9 H+ [mitochondria] + 9 NADH [mitochondria] | several | - | HADHA | -
HMR_3423No5: (No5) | 1.4468e-05 prot_P11310 [extracellular] + pmet_HMR_3423 [mitochondria] => 10 acetyl-CoA [mitochondria] + 7 FADH2 [mitochondria] + 9 H+ [mitochondria] + 9 NADH [mitochondria] | several | - | ACADM | -
HMR_3423No6: (No6) | 4.9017e-08 prot_P30084 [extracellular] + pmet_HMR_3423 [mitochondria] => 10 acetyl-CoA [mitochondria] + 7 FADH2 [mitochondria] + 9 H+ [mitochondria] + 9 NADH [mitochondria] | several | - | ECHS1 | -
HMR_3423No7: (No7) | 1.8769e-05 prot_P55084 [extracellular] + pmet_HMR_3423 [mitochondria] => 10 acetyl-CoA [mitochondria] + 7 FADH2 [mitochondria] + 9 H+ [mitochondria] + 9 NADH [mitochondria] | several | - | HADHB | -
HMR_3423No8: (No8) | 1.3759e-06 prot_Q16836 [extracellular] + pmet_HMR_3423 [mitochondria] => 10 acetyl-CoA [mitochondria] + 7 FADH2 [mitochondria] + 9 H+ [mitochondria] + 9 NADH [mitochondria] | several | - | HADH | -
HMR_3423No9: (No9) | 1.8769e-05 prot_P42765 [extracellular] + pmet_HMR_3423 [mitochondria] => 10 acetyl-CoA [mitochondria] + 7 FADH2 [mitochondria] + 9 H+ [mitochondria] + 9 NADH [mitochondria] | several | - | ACAA2 | -
HMR_3423No10: (No10) | 2.8637e-08 prot_Q9H845 [extracellular] + pmet_HMR_3423 [mitochondria] => 10 acetyl-CoA [mitochondria] + 7 FADH2 [mitochondria] + 9 H+ [mitochondria] + 9 NADH [mitochondria] | several | - | ACAD9 | -
arm_HMR_3424: (arm) | (13Z,16Z)-docosadienoyl-CoA + 10 CoA + 8 FAD + 10 H2O + 10 NAD+ => pmet_HMR_3424 | mitochondria | - | ACAA1 or HSD17B10 or ACADVL or HADHA or ACADM or ECHS1 or HADHB or HADH or ACAA2 or ACAD9 | -
HMR_3424No1: (No1) | 1.8769e-05 prot_P09110 [extracellular] + pmet_HMR_3424 [mitochondria] => 11 acetyl-CoA [mitochondria] + 8 FADH2 [mitochondria] + 10 H+ [mitochondria] + 10 NADH [mitochondria] | several | - | ACAA1 | -
HMR_3424No2: (No2) | 1.5288e-06 prot_Q99714 [extracellular] + pmet_HMR_3424 [mitochondria] => 11 acetyl-CoA [mitochondria] + 8 FADH2 [mitochondria] + 10 H+ [mitochondria] + 10 NADH [mitochondria] | several | - | HSD17B10 | -
HMR_3424No3: (No3) | 6.825e-06 prot_P49748 [extracellular] + pmet_HMR_3424 [mitochondria] => 11 acetyl-CoA [mitochondria] + 8 FADH2 [mitochondria] + 10 H+ [mitochondria] + 10 NADH [mitochondria] | several | - | ACADVL | -
HMR_3424No4: (No4) | 2.3837e-06 prot_P40939 [extracellular] + pmet_HMR_3424 [mitochondria] => 11 acetyl-CoA [mitochondria] + 8 FADH2 [mitochondria] + 10 H+ [mitochondria] + 10 NADH [mitochondria] | several | - | HADHA | -
HMR_3424No5: (No5) | 1.4468e-05 prot_P11310 [extracellular] + pmet_HMR_3424 [mitochondria] => 11 acetyl-CoA [mitochondria] + 8 FADH2 [mitochondria] + 10 H+ [mitochondria] + 10 NADH [mitochondria] | several | - | ACADM | -
HMR_3424No6: (No6) | 4.9017e-08 prot_P30084 [extracellular] + pmet_HMR_3424 [mitochondria] => 11 acetyl-CoA [mitochondria] + 8 FADH2 [mitochondria] + 10 H+ [mitochondria] + 10 NADH [mitochondria] | several | - | ECHS1 | -
HMR_3424No7: (No7) | 1.8769e-05 prot_P55084 [extracellular] + pmet_HMR_3424 [mitochondria] => 11 acetyl-CoA [mitochondria] + 8 FADH2 [mitochondria] + 10 H+ [mitochondria] + 10 NADH [mitochondria] | several | - | HADHB | -
HMR_3424No8: (No8) | 1.5288e-06 prot_Q16836 [extracellular] + pmet_HMR_3424 [mitochondria] => 11 acetyl-CoA [mitochondria] + 8 FADH2 [mitochondria] + 10 H+ [mitochondria] + 10 NADH [mitochondria] | several | - | HADH | -
HMR_3424No9: (No9) | 1.8769e-05 prot_P42765 [extracellular] + pmet_HMR_3424 [mitochondria] => 11 acetyl-CoA [mitochondria] + 8 FADH2 [mitochondria] + 10 H+ [mitochondria] + 10 NADH [mitochondria] | several | - | ACAA2 | -
HMR_3424No10: (No10) | 2.8637e-08 prot_Q9H845 [extracellular] + pmet_HMR_3424 [mitochondria] => 11 acetyl-CoA [mitochondria] + 8 FADH2 [mitochondria] + 10 H+ [mitochondria] + 10 NADH [mitochondria] | several | - | ACAD9 | -
arm_HMR_3425: (arm) | 10,13,16-docosatrienoyl-CoA + 10 CoA + 7 FAD + 10 H2O + 10 NAD+ => pmet_HMR_3425 | mitochondria | - | ACAA1 or HSD17B10 or ACADVL or HADHA or ACADM or ECHS1 or HADHB or HADH or ACAA2 or ACAD9 | -
HMR_3425No1: (No1) | 1.8769e-05 prot_P09110 [extracellular] + pmet_HMR_3425 [mitochondria] => 11 acetyl-CoA [mitochondria] + 7 FADH2 [mitochondria] + 10 H+ [mitochondria] + 10 NADH [mitochondria] | several | - | ACAA1 | -
HMR_3425No2: (No2) | 1.5288e-06 prot_Q99714 [extracellular] + pmet_HMR_3425 [mitochondria] => 11 acetyl-CoA [mitochondria] + 7 FADH2 [mitochondria] + 10 H+ [mitochondria] + 10 NADH [mitochondria] | several | - | HSD17B10 | -
HMR_3425No3: (No3) | 6.825e-06 prot_P49748 [extracellular] + pmet_HMR_3425 [mitochondria] => 11 acetyl-CoA [mitochondria] + 7 FADH2 [mitochondria] + 10 H+ [mitochondria] + 10 NADH [mitochondria] | several | - | ACADVL | -
HMR_3425No4: (No4) | 2.3837e-06 prot_P40939 [extracellular] + pmet_HMR_3425 [mitochondria] => 11 acetyl-CoA [mitochondria] + 7 FADH2 [mitochondria] + 10 H+ [mitochondria] + 10 NADH [mitochondria] | several | - | HADHA | -
HMR_3425No5: (No5) | 1.4468e-05 prot_P11310 [extracellular] + pmet_HMR_3425 [mitochondria] => 11 acetyl-CoA [mitochondria] + 7 FADH2 [mitochondria] + 10 H+ [mitochondria] + 10 NADH [mitochondria] | several | - | ACADM | -
HMR_3425No6: (No6) | 4.9017e-08 prot_P30084 [extracellular] + pmet_HMR_3425 [mitochondria] => 11 acetyl-CoA [mitochondria] + 7 FADH2 [mitochondria] + 10 H+ [mitochondria] + 10 NADH [mitochondria] | several | - | ECHS1 | -
HMR_3425No7: (No7) | 1.8769e-05 prot_P55084 [extracellular] + pmet_HMR_3425 [mitochondria] => 11 acetyl-CoA [mitochondria] + 7 FADH2 [mitochondria] + 10 H+ [mitochondria] + 10 NADH [mitochondria] | several | - | HADHB | -
HMR_3425No8: (No8) | 1.5288e-06 prot_Q16836 [extracellular] + pmet_HMR_3425 [mitochondria] => 11 acetyl-CoA [mitochondria] + 7 FADH2 [mitochondria] + 10 H+ [mitochondria] + 10 NADH [mitochondria] | several | - | HADH | -
HMR_3425No9: (No9) | 1.8769e-05 prot_P42765 [extracellular] + pmet_HMR_3425 [mitochondria] => 11 acetyl-CoA [mitochondria] + 7 FADH2 [mitochondria] + 10 H+ [mitochondria] + 10 NADH [mitochondria] | several | - | ACAA2 | -
HMR_3425No10: (No10) | 2.8637e-08 prot_Q9H845 [extracellular] + pmet_HMR_3425 [mitochondria] => 11 acetyl-CoA [mitochondria] + 7 FADH2 [mitochondria] + 10 H+ [mitochondria] + 10 NADH [mitochondria] | several | - | ACAD9 | -
arm_HMR_3426: (arm) | 8 CoA + 5 FAD + 8 H2O + linolenoyl-CoA + 8 NAD+ => pmet_HMR_3426 | mitochondria | - | ACAA1 or HSD17B10 or ACADVL or HADHA or ACADM or ECHS1 or HADHB or HADH or ACAA2 or ACAD9 | -
HMR_3426No1: (No1) | 1.8769e-05 prot_P09110 [extracellular] + pmet_HMR_3426 [mitochondria] => 9 acetyl-CoA [mitochondria] + 5 FADH2 [mitochondria] + 8 H+ [mitochondria] + 8 NADH [mitochondria] | several | - | ACAA1 | -
HMR_3426No2: (No2) | 1.223e-06 prot_Q99714 [extracellular] + pmet_HMR_3426 [mitochondria] => 9 acetyl-CoA [mitochondria] + 5 FADH2 [mitochondria] + 8 H+ [mitochondria] + 8 NADH [mitochondria] | several | - | HSD17B10 | -
HMR_3426No3: (No3) | 6.825e-06 prot_P49748 [extracellular] + pmet_HMR_3426 [mitochondria] => 9 acetyl-CoA [mitochondria] + 5 FADH2 [mitochondria] + 8 H+ [mitochondria] + 8 NADH [mitochondria] | several | - | ACADVL | -
HMR_3426No4: (No4) | 2.3837e-06 prot_P40939 [extracellular] + pmet_HMR_3426 [mitochondria] => 9 acetyl-CoA [mitochondria] + 5 FADH2 [mitochondria] + 8 H+ [mitochondria] + 8 NADH [mitochondria] | several | - | HADHA | -
HMR_3426No5: (No5) | 1.4468e-05 prot_P11310 [extracellular] + pmet_HMR_3426 [mitochondria] => 9 acetyl-CoA [mitochondria] + 5 FADH2 [mitochondria] + 8 H+ [mitochondria] + 8 NADH [mitochondria] | several | - | ACADM | -
HMR_3426No6: (No6) | 4.9017e-08 prot_P30084 [extracellular] + pmet_HMR_3426 [mitochondria] => 9 acetyl-CoA [mitochondria] + 5 FADH2 [mitochondria] + 8 H+ [mitochondria] + 8 NADH [mitochondria] | several | - | ECHS1 | -
HMR_3426No7: (No7) | 1.8769e-05 prot_P55084 [extracellular] + pmet_HMR_3426 [mitochondria] => 9 acetyl-CoA [mitochondria] + 5 FADH2 [mitochondria] + 8 H+ [mitochondria] + 8 NADH [mitochondria] | several | - | HADHB | -
HMR_3426No8: (No8) | 1.223e-06 prot_Q16836 [extracellular] + pmet_HMR_3426 [mitochondria] => 9 acetyl-CoA [mitochondria] + 5 FADH2 [mitochondria] + 8 H+ [mitochondria] + 8 NADH [mitochondria] | several | - | HADH | -
HMR_3426No9: (No9) | 1.8769e-05 prot_P42765 [extracellular] + pmet_HMR_3426 [mitochondria] => 9 acetyl-CoA [mitochondria] + 5 FADH2 [mitochondria] + 8 H+ [mitochondria] + 8 NADH [mitochondria] | several | - | ACAA2 | -
HMR_3426No10: (No10) | 2.8637e-08 prot_Q9H845 [extracellular] + pmet_HMR_3426 [mitochondria] => 9 acetyl-CoA [mitochondria] + 5 FADH2 [mitochondria] + 8 H+ [mitochondria] + 8 NADH [mitochondria] | several | - | ACAD9 | -
arm_HMR_9719: (arm) | (6Z,9Z,12Z,15Z)-octadecatetraenoyl-CoA + 8 CoA + 4 FAD + 8 H2O + 8 NAD+ => pmet_HMR_9719 | mitochondria | - | ACAA1 or HSD17B10 or ACADVL or HADHA or ACADM or ECHS1 or HADHB or HADH or ACAA2 or ACAD9 | -
HMR_9719No1: (No1) | 1.8769e-05 prot_P09110 [extracellular] + pmet_HMR_9719 [mitochondria] => 9 acetyl-CoA [mitochondria] + 4 FADH2 [mitochondria] + 8 H+ [mitochondria] + 8 NADH [mitochondria] | several | - | ACAA1 | -
HMR_9719No2: (No2) | 1.223e-06 prot_Q99714 [extracellular] + pmet_HMR_9719 [mitochondria] => 9 acetyl-CoA [mitochondria] + 4 FADH2 [mitochondria] + 8 H+ [mitochondria] + 8 NADH [mitochondria] | several | - | HSD17B10 | -
HMR_9719No3: (No3) | 6.825e-06 prot_P49748 [extracellular] + pmet_HMR_9719 [mitochondria] => 9 acetyl-CoA [mitochondria] + 4 FADH2 [mitochondria] + 8 H+ [mitochondria] + 8 NADH [mitochondria] | several | - | ACADVL | -
HMR_9719No4: (No4) | 2.3837e-06 prot_P40939 [extracellular] + pmet_HMR_9719 [mitochondria] => 9 acetyl-CoA [mitochondria] + 4 FADH2 [mitochondria] + 8 H+ [mitochondria] + 8 NADH [mitochondria] | several | - | HADHA | -
HMR_9719No5: (No5) | 1.4468e-05 prot_P11310 [extracellular] + pmet_HMR_9719 [mitochondria] => 9 acetyl-CoA [mitochondria] + 4 FADH2 [mitochondria] + 8 H+ [mitochondria] + 8 NADH [mitochondria] | several | - | ACADM | -
HMR_9719No6: (No6) | 4.9017e-08 prot_P30084 [extracellular] + pmet_HMR_9719 [mitochondria] => 9 acetyl-CoA [mitochondria] + 4 FADH2 [mitochondria] + 8 H+ [mitochondria] + 8 NADH [mitochondria] | several | - | ECHS1 | -
HMR_9719No7: (No7) | 1.8769e-05 prot_P55084 [extracellular] + pmet_HMR_9719 [mitochondria] => 9 acetyl-CoA [mitochondria] + 4 FADH2 [mitochondria] + 8 H+ [mitochondria] + 8 NADH [mitochondria] | several | - | HADHB | -
HMR_9719No8: (No8) | 1.223e-06 prot_Q16836 [extracellular] + pmet_HMR_9719 [mitochondria] => 9 acetyl-CoA [mitochondria] + 4 FADH2 [mitochondria] + 8 H+ [mitochondria] + 8 NADH [mitochondria] | several | - | HADH | -
HMR_9719No9: (No9) | 1.8769e-05 prot_P42765 [extracellular] + pmet_HMR_9719 [mitochondria] => 9 acetyl-CoA [mitochondria] + 4 FADH2 [mitochondria] + 8 H+ [mitochondria] + 8 NADH [mitochondria] | several | - | ACAA2 | -
HMR_9719No10: (No10) | 2.8637e-08 prot_Q9H845 [extracellular] + pmet_HMR_9719 [mitochondria] => 9 acetyl-CoA [mitochondria] + 4 FADH2 [mitochondria] + 8 H+ [mitochondria] + 8 NADH [mitochondria] | several | - | ACAD9 | -
arm_HMR_3427: (arm) | (8Z,11Z,14Z,17Z)-eicosatetraenoyl-CoA + 9 CoA + 5 FAD + 9 H2O + 9 NAD+ => pmet_HMR_3427 | mitochondria | - | ACAA1 or HSD17B10 or ACADVL or HADHA or ACADM or ECHS1 or HADHB or HADH or ACAA2 or ACAD9 | -
HMR_3427No1: (No1) | 1.8769e-05 prot_P09110 [extracellular] + pmet_HMR_3427 [mitochondria] => 10 acetyl-CoA [mitochondria] + 5 FADH2 [mitochondria] + 9 H+ [mitochondria] + 9 NADH [mitochondria] | several | - | ACAA1 | -
HMR_3427No2: (No2) | 1.3759e-06 prot_Q99714 [extracellular] + pmet_HMR_3427 [mitochondria] => 10 acetyl-CoA [mitochondria] + 5 FADH2 [mitochondria] + 9 H+ [mitochondria] + 9 NADH [mitochondria] | several | - | HSD17B10 | -
HMR_3427No3: (No3) | 6.825e-06 prot_P49748 [extracellular] + pmet_HMR_3427 [mitochondria] => 10 acetyl-CoA [mitochondria] + 5 FADH2 [mitochondria] + 9 H+ [mitochondria] + 9 NADH [mitochondria] | several | - | ACADVL | -
HMR_3427No4: (No4) | 2.3837e-06 prot_P40939 [extracellular] + pmet_HMR_3427 [mitochondria] => 10 acetyl-CoA [mitochondria] + 5 FADH2 [mitochondria] + 9 H+ [mitochondria] + 9 NADH [mitochondria] | several | - | HADHA | -
HMR_3427No5: (No5) | 1.4468e-05 prot_P11310 [extracellular] + pmet_HMR_3427 [mitochondria] => 10 acetyl-CoA [mitochondria] + 5 FADH2 [mitochondria] + 9 H+ [mitochondria] + 9 NADH [mitochondria] | several | - | ACADM | -
HMR_3427No6: (No6) | 4.9017e-08 prot_P30084 [extracellular] + pmet_HMR_3427 [mitochondria] => 10 acetyl-CoA [mitochondria] + 5 FADH2 [mitochondria] + 9 H+ [mitochondria] + 9 NADH [mitochondria] | several | - | ECHS1 | -
HMR_3427No7: (No7) | 1.8769e-05 prot_P55084 [extracellular] + pmet_HMR_3427 [mitochondria] => 10 acetyl-CoA [mitochondria] + 5 FADH2 [mitochondria] + 9 H+ [mitochondria] + 9 NADH [mitochondria] | several | - | HADHB | -
HMR_3427No8: (No8) | 1.3759e-06 prot_Q16836 [extracellular] + pmet_HMR_3427 [mitochondria] => 10 acetyl-CoA [mitochondria] + 5 FADH2 [mitochondria] + 9 H+ [mitochondria] + 9 NADH [mitochondria] | several | - | HADH | -
HMR_3427No9: (No9) | 1.8769e-05 prot_P42765 [extracellular] + pmet_HMR_3427 [mitochondria] => 10 acetyl-CoA [mitochondria] + 5 FADH2 [mitochondria] + 9 H+ [mitochondria] + 9 NADH [mitochondria] | several | - | ACAA2 | -
HMR_3427No10: (No10) | 2.8637e-08 prot_Q9H845 [extracellular] + pmet_HMR_3427 [mitochondria] => 10 acetyl-CoA [mitochondria] + 5 FADH2 [mitochondria] + 9 H+ [mitochondria] + 9 NADH [mitochondria] | several | - | ACAD9 | -
arm_HMR_3428: (arm) | (5Z,8Z,11Z,14Z,17Z)-eicosapentaenoyl-CoA + 9 CoA + 4 FAD + 9 H2O + 9 NAD+ => pmet_HMR_3428 | mitochondria | - | ACAA1 or HSD17B10 or ACADVL or HADHA or ACADM or ECHS1 or HADHB or HADH or ACAA2 or ACAD9 | -
HMR_3428No1: (No1) | 1.8769e-05 prot_P09110 [extracellular] + pmet_HMR_3428 [mitochondria] => 10 acetyl-CoA [mitochondria] + 4 FADH2 [mitochondria] + 9 H+ [mitochondria] + 9 NADH [mitochondria] | several | - | ACAA1 | -
HMR_3428No2: (No2) | 1.3759e-06 prot_Q99714 [extracellular] + pmet_HMR_3428 [mitochondria] => 10 acetyl-CoA [mitochondria] + 4 FADH2 [mitochondria] + 9 H+ [mitochondria] + 9 NADH [mitochondria] | several | - | HSD17B10 | -
HMR_3428No3: (No3) | 6.825e-06 prot_P49748 [extracellular] + pmet_HMR_3428 [mitochondria] => 10 acetyl-CoA [mitochondria] + 4 FADH2 [mitochondria] + 9 H+ [mitochondria] + 9 NADH [mitochondria] | several | - | ACADVL | -
HMR_3428No4: (No4) | 2.3837e-06 prot_P40939 [extracellular] + pmet_HMR_3428 [mitochondria] => 10 acetyl-CoA [mitochondria] + 4 FADH2 [mitochondria] + 9 H+ [mitochondria] + 9 NADH [mitochondria] | several | - | HADHA | -
HMR_3428No5: (No5) | 1.4468e-05 prot_P11310 [extracellular] + pmet_HMR_3428 [mitochondria] => 10 acetyl-CoA [mitochondria] + 4 FADH2 [mitochondria] + 9 H+ [mitochondria] + 9 NADH [mitochondria] | several | - | ACADM | -
HMR_3428No6: (No6) | 4.9017e-08 prot_P30084 [extracellular] + pmet_HMR_3428 [mitochondria] => 10 acetyl-CoA [mitochondria] + 4 FADH2 [mitochondria] + 9 H+ [mitochondria] + 9 NADH [mitochondria] | several | - | ECHS1 | -
HMR_3428No7: (No7) | 1.8769e-05 prot_P55084 [extracellular] + pmet_HMR_3428 [mitochondria] => 10 acetyl-CoA [mitochondria] + 4 FADH2 [mitochondria] + 9 H+ [mitochondria] + 9 NADH [mitochondria] | several | - | HADHB | -
HMR_3428No8: (No8) | 1.3759e-06 prot_Q16836 [extracellular] + pmet_HMR_3428 [mitochondria] => 10 acetyl-CoA [mitochondria] + 4 FADH2 [mitochondria] + 9 H+ [mitochondria] + 9 NADH [mitochondria] | several | - | HADH | -
HMR_3428No9: (No9) | 1.8769e-05 prot_P42765 [extracellular] + pmet_HMR_3428 [mitochondria] => 10 acetyl-CoA [mitochondria] + 4 FADH2 [mitochondria] + 9 H+ [mitochondria] + 9 NADH [mitochondria] | several | - | ACAA2 | -
HMR_3428No10: (No10) | 2.8637e-08 prot_Q9H845 [extracellular] + pmet_HMR_3428 [mitochondria] => 10 acetyl-CoA [mitochondria] + 4 FADH2 [mitochondria] + 9 H+ [mitochondria] + 9 NADH [mitochondria] | several | - | ACAD9 | -
arm_HMR_3429: (arm) | (7Z,10Z,13Z,16Z,19Z)-docosapentaenoyl-CoA + 10 CoA + 5 FAD + 10 H2O + 10 NAD+ => pmet_HMR_3429 | mitochondria | - | ACAA1 or HSD17B10 or ACADVL or HADHA or ACADM or ECHS1 or HADHB or HADH or ACAA2 or ACAD9 | -
HMR_3429No1: (No1) | 1.8769e-05 prot_P09110 [extracellular] + pmet_HMR_3429 [mitochondria] => 11 acetyl-CoA [mitochondria] + 5 FADH2 [mitochondria] + 10 H+ [mitochondria] + 10 NADH [mitochondria] | several | - | ACAA1 | -
HMR_3429No2: (No2) | 1.5288e-06 prot_Q99714 [extracellular] + pmet_HMR_3429 [mitochondria] => 11 acetyl-CoA [mitochondria] + 5 FADH2 [mitochondria] + 10 H+ [mitochondria] + 10 NADH [mitochondria] | several | - | HSD17B10 | -
HMR_3429No3: (No3) | 6.825e-06 prot_P49748 [extracellular] + pmet_HMR_3429 [mitochondria] => 11 acetyl-CoA [mitochondria] + 5 FADH2 [mitochondria] + 10 H+ [mitochondria] + 10 NADH [mitochondria] | several | - | ACADVL | -
HMR_3429No4: (No4) | 2.3837e-06 prot_P40939 [extracellular] + pmet_HMR_3429 [mitochondria] => 11 acetyl-CoA [mitochondria] + 5 FADH2 [mitochondria] + 10 H+ [mitochondria] + 10 NADH [mitochondria] | several | - | HADHA | -
HMR_3429No5: (No5) | 1.4468e-05 prot_P11310 [extracellular] + pmet_HMR_3429 [mitochondria] => 11 acetyl-CoA [mitochondria] + 5 FADH2 [mitochondria] + 10 H+ [mitochondria] + 10 NADH [mitochondria] | several | - | ACADM | -
HMR_3429No6: (No6) | 4.9017e-08 prot_P30084 [extracellular] + pmet_HMR_3429 [mitochondria] => 11 acetyl-CoA [mitochondria] + 5 FADH2 [mitochondria] + 10 H+ [mitochondria] + 10 NADH [mitochondria] | several | - | ECHS1 | -
HMR_3429No7: (No7) | 1.8769e-05 prot_P55084 [extracellular] + pmet_HMR_3429 [mitochondria] => 11 acetyl-CoA [mitochondria] + 5 FADH2 [mitochondria] + 10 H+ [mitochondria] + 10 NADH [mitochondria] | several | - | HADHB | -
HMR_3429No8: (No8) | 1.5288e-06 prot_Q16836 [extracellular] + pmet_HMR_3429 [mitochondria] => 11 acetyl-CoA [mitochondria] + 5 FADH2 [mitochondria] + 10 H+ [mitochondria] + 10 NADH [mitochondria] | several | - | HADH | -
HMR_3429No9: (No9) | 1.8769e-05 prot_P42765 [extracellular] + pmet_HMR_3429 [mitochondria] => 11 acetyl-CoA [mitochondria] + 5 FADH2 [mitochondria] + 10 H+ [mitochondria] + 10 NADH [mitochondria] | several | - | ACAA2 | -
HMR_3429No10: (No10) | 2.8637e-08 prot_Q9H845 [extracellular] + pmet_HMR_3429 [mitochondria] => 11 acetyl-CoA [mitochondria] + 5 FADH2 [mitochondria] + 10 H+ [mitochondria] + 10 NADH [mitochondria] | several | - | ACAD9 | -
arm_HMR_3430: (arm) | (4Z,7Z,10Z,13Z,16Z,19Z)-docosahexaenoyl-CoA + 10 CoA + 4 FAD + 10 H2O + 10 NAD+ => pmet_HMR_3430 | mitochondria | - | ACAA1 or HSD17B10 or ACADVL or HADHA or ACADM or ECHS1 or HADHB or HADH or ACAA2 or ACAD9 | -
HMR_3430No1: (No1) | 1.8769e-05 prot_P09110 [extracellular] + pmet_HMR_3430 [mitochondria] => 11 acetyl-CoA [mitochondria] + 4 FADH2 [mitochondria] + 10 H+ [mitochondria] + 10 NADH [mitochondria] | several | - | ACAA1 | -
HMR_3430No2: (No2) | 1.5288e-06 prot_Q99714 [extracellular] + pmet_HMR_3430 [mitochondria] => 11 acetyl-CoA [mitochondria] + 4 FADH2 [mitochondria] + 10 H+ [mitochondria] + 10 NADH [mitochondria] | several | - | HSD17B10 | -
HMR_3430No3: (No3) | 6.825e-06 prot_P49748 [extracellular] + pmet_HMR_3430 [mitochondria] => 11 acetyl-CoA [mitochondria] + 4 FADH2 [mitochondria] + 10 H+ [mitochondria] + 10 NADH [mitochondria] | several | - | ACADVL | -
HMR_3430No4: (No4) | 2.3837e-06 prot_P40939 [extracellular] + pmet_HMR_3430 [mitochondria] => 11 acetyl-CoA [mitochondria] + 4 FADH2 [mitochondria] + 10 H+ [mitochondria] + 10 NADH [mitochondria] | several | - | HADHA | -
HMR_3430No5: (No5) | 1.4468e-05 prot_P11310 [extracellular] + pmet_HMR_3430 [mitochondria] => 11 acetyl-CoA [mitochondria] + 4 FADH2 [mitochondria] + 10 H+ [mitochondria] + 10 NADH [mitochondria] | several | - | ACADM | -
HMR_3430No6: (No6) | 4.9017e-08 prot_P30084 [extracellular] + pmet_HMR_3430 [mitochondria] => 11 acetyl-CoA [mitochondria] + 4 FADH2 [mitochondria] + 10 H+ [mitochondria] + 10 NADH [mitochondria] | several | - | ECHS1 | -
HMR_3430No7: (No7) | 1.8769e-05 prot_P55084 [extracellular] + pmet_HMR_3430 [mitochondria] => 11 acetyl-CoA [mitochondria] + 4 FADH2 [mitochondria] + 10 H+ [mitochondria] + 10 NADH [mitochondria] | several | - | HADHB | -
HMR_3430No8: (No8) | 1.5288e-06 prot_Q16836 [extracellular] + pmet_HMR_3430 [mitochondria] => 11 acetyl-CoA [mitochondria] + 4 FADH2 [mitochondria] + 10 H+ [mitochondria] + 10 NADH [mitochondria] | several | - | HADH | -
HMR_3430No9: (No9) | 1.8769e-05 prot_P42765 [extracellular] + pmet_HMR_3430 [mitochondria] => 11 acetyl-CoA [mitochondria] + 4 FADH2 [mitochondria] + 10 H+ [mitochondria] + 10 NADH [mitochondria] | several | - | ACAA2 | -
HMR_3430No10: (No10) | 2.8637e-08 prot_Q9H845 [extracellular] + pmet_HMR_3430 [mitochondria] => 11 acetyl-CoA [mitochondria] + 4 FADH2 [mitochondria] + 10 H+ [mitochondria] + 10 NADH [mitochondria] | several | - | ACAD9 | -
arm_HMR_3431: (arm) | (11Z,14Z,17Z)-eicosatrienoyl-CoA + 9 CoA + 6 FAD + 9 H2O + 9 NAD+ => pmet_HMR_3431 | mitochondria | - | ACAA1 or HSD17B10 or ACADVL or HADHA or ACADM or ECHS1 or HADHB or HADH or ACAA2 or ACAD9 | -
HMR_3431No1: (No1) | 1.8769e-05 prot_P09110 [extracellular] + pmet_HMR_3431 [mitochondria] => 10 acetyl-CoA [mitochondria] + 6 FADH2 [mitochondria] + 9 H+ [mitochondria] + 9 NADH [mitochondria] | several | - | ACAA1 | -
HMR_3431No2: (No2) | 1.3759e-06 prot_Q99714 [extracellular] + pmet_HMR_3431 [mitochondria] => 10 acetyl-CoA [mitochondria] + 6 FADH2 [mitochondria] + 9 H+ [mitochondria] + 9 NADH [mitochondria] | several | - | HSD17B10 | -
HMR_3431No3: (No3) | 6.825e-06 prot_P49748 [extracellular] + pmet_HMR_3431 [mitochondria] => 10 acetyl-CoA [mitochondria] + 6 FADH2 [mitochondria] + 9 H+ [mitochondria] + 9 NADH [mitochondria] | several | - | ACADVL | -
HMR_3431No4: (No4) | 2.3837e-06 prot_P40939 [extracellular] + pmet_HMR_3431 [mitochondria] => 10 acetyl-CoA [mitochondria] + 6 FADH2 [mitochondria] + 9 H+ [mitochondria] + 9 NADH [mitochondria] | several | - | HADHA | -
HMR_3431No5: (No5) | 1.4468e-05 prot_P11310 [extracellular] + pmet_HMR_3431 [mitochondria] => 10 acetyl-CoA [mitochondria] + 6 FADH2 [mitochondria] + 9 H+ [mitochondria] + 9 NADH [mitochondria] | several | - | ACADM | -
HMR_3431No6: (No6) | 4.9017e-08 prot_P30084 [extracellular] + pmet_HMR_3431 [mitochondria] => 10 acetyl-CoA [mitochondria] + 6 FADH2 [mitochondria] + 9 H+ [mitochondria] + 9 NADH [mitochondria] | several | - | ECHS1 | -
HMR_3431No7: (No7) | 1.8769e-05 prot_P55084 [extracellular] + pmet_HMR_3431 [mitochondria] => 10 acetyl-CoA [mitochondria] + 6 FADH2 [mitochondria] + 9 H+ [mitochondria] + 9 NADH [mitochondria] | several | - | HADHB | -
HMR_3431No8: (No8) | 1.3759e-06 prot_Q16836 [extracellular] + pmet_HMR_3431 [mitochondria] => 10 acetyl-CoA [mitochondria] + 6 FADH2 [mitochondria] + 9 H+ [mitochondria] + 9 NADH [mitochondria] | several | - | HADH | -
HMR_3431No9: (No9) | 1.8769e-05 prot_P42765 [extracellular] + pmet_HMR_3431 [mitochondria] => 10 acetyl-CoA [mitochondria] + 6 FADH2 [mitochondria] + 9 H+ [mitochondria] + 9 NADH [mitochondria] | several | - | ACAA2 | -
HMR_3431No10: (No10) | 2.8637e-08 prot_Q9H845 [extracellular] + pmet_HMR_3431 [mitochondria] => 10 acetyl-CoA [mitochondria] + 6 FADH2 [mitochondria] + 9 H+ [mitochondria] + 9 NADH [mitochondria] | several | - | ACAD9 | -
arm_HMR_3432: (arm) | 13,16,19-docosatrienoyl-CoA + 10 CoA + 7 FAD + 10 H2O + 10 NAD+ => pmet_HMR_3432 | mitochondria | - | ACAA1 or HSD17B10 or ACADVL or HADHA or ACADM or ECHS1 or HADHB or HADH or ACAA2 or ACAD9 | -
HMR_3432No1: (No1) | 1.8769e-05 prot_P09110 [extracellular] + pmet_HMR_3432 [mitochondria] => 11 acetyl-CoA [mitochondria] + 7 FADH2 [mitochondria] + 10 H+ [mitochondria] + 10 NADH [mitochondria] | several | - | ACAA1 | -
HMR_3432No2: (No2) | 1.5288e-06 prot_Q99714 [extracellular] + pmet_HMR_3432 [mitochondria] => 11 acetyl-CoA [mitochondria] + 7 FADH2 [mitochondria] + 10 H+ [mitochondria] + 10 NADH [mitochondria] | several | - | HSD17B10 | -
HMR_3432No3: (No3) | 6.825e-06 prot_P49748 [extracellular] + pmet_HMR_3432 [mitochondria] => 11 acetyl-CoA [mitochondria] + 7 FADH2 [mitochondria] + 10 H+ [mitochondria] + 10 NADH [mitochondria] | several | - | ACADVL | -
HMR_3432No4: (No4) | 2.3837e-06 prot_P40939 [extracellular] + pmet_HMR_3432 [mitochondria] => 11 acetyl-CoA [mitochondria] + 7 FADH2 [mitochondria] + 10 H+ [mitochondria] + 10 NADH [mitochondria] | several | - | HADHA | -
HMR_3432No5: (No5) | 1.4468e-05 prot_P11310 [extracellular] + pmet_HMR_3432 [mitochondria] => 11 acetyl-CoA [mitochondria] + 7 FADH2 [mitochondria] + 10 H+ [mitochondria] + 10 NADH [mitochondria] | several | - | ACADM | -
HMR_3432No6: (No6) | 4.9017e-08 prot_P30084 [extracellular] + pmet_HMR_3432 [mitochondria] => 11 acetyl-CoA [mitochondria] + 7 FADH2 [mitochondria] + 10 H+ [mitochondria] + 10 NADH [mitochondria] | several | - | ECHS1 | -
HMR_3432No7: (No7) | 1.8769e-05 prot_P55084 [extracellular] + pmet_HMR_3432 [mitochondria] => 11 acetyl-CoA [mitochondria] + 7 FADH2 [mitochondria] + 10 H+ [mitochondria] + 10 NADH [mitochondria] | several | - | HADHB | -
HMR_3432No8: (No8) | 1.5288e-06 prot_Q16836 [extracellular] + pmet_HMR_3432 [mitochondria] => 11 acetyl-CoA [mitochondria] + 7 FADH2 [mitochondria] + 10 H+ [mitochondria] + 10 NADH [mitochondria] | several | - | HADH | -
HMR_3432No9: (No9) | 1.8769e-05 prot_P42765 [extracellular] + pmet_HMR_3432 [mitochondria] => 11 acetyl-CoA [mitochondria] + 7 FADH2 [mitochondria] + 10 H+ [mitochondria] + 10 NADH [mitochondria] | several | - | ACAA2 | -
HMR_3432No10: (No10) | 2.8637e-08 prot_Q9H845 [extracellular] + pmet_HMR_3432 [mitochondria] => 11 acetyl-CoA [mitochondria] + 7 FADH2 [mitochondria] + 10 H+ [mitochondria] + 10 NADH [mitochondria] | several | - | ACAD9 | -
arm_HMR_3433: (arm) | 10,13,16,19-docosatetraenoyl-CoA + 10 CoA + 6 FAD + 10 H2O + 10 NAD+ => pmet_HMR_3433 | mitochondria | - | ACAA1 or HSD17B10 or ACADVL or HADHA or ACADM or ECHS1 or HADHB or HADH or ACAA2 or ACAD9 | -
HMR_3433No1: (No1) | 1.8769e-05 prot_P09110 [extracellular] + pmet_HMR_3433 [mitochondria] => 11 acetyl-CoA [mitochondria] + 6 FADH2 [mitochondria] + 10 H+ [mitochondria] + 10 NADH [mitochondria] | several | - | ACAA1 | -
HMR_3433No2: (No2) | 1.5288e-06 prot_Q99714 [extracellular] + pmet_HMR_3433 [mitochondria] => 11 acetyl-CoA [mitochondria] + 6 FADH2 [mitochondria] + 10 H+ [mitochondria] + 10 NADH [mitochondria] | several | - | HSD17B10 | -
HMR_3433No3: (No3) | 6.825e-06 prot_P49748 [extracellular] + pmet_HMR_3433 [mitochondria] => 11 acetyl-CoA [mitochondria] + 6 FADH2 [mitochondria] + 10 H+ [mitochondria] + 10 NADH [mitochondria] | several | - | ACADVL | -
HMR_3433No4: (No4) | 2.3837e-06 prot_P40939 [extracellular] + pmet_HMR_3433 [mitochondria] => 11 acetyl-CoA [mitochondria] + 6 FADH2 [mitochondria] + 10 H+ [mitochondria] + 10 NADH [mitochondria] | several | - | HADHA | -
HMR_3433No5: (No5) | 1.4468e-05 prot_P11310 [extracellular] + pmet_HMR_3433 [mitochondria] => 11 acetyl-CoA [mitochondria] + 6 FADH2 [mitochondria] + 10 H+ [mitochondria] + 10 NADH [mitochondria] | several | - | ACADM | -
HMR_3433No6: (No6) | 4.9017e-08 prot_P30084 [extracellular] + pmet_HMR_3433 [mitochondria] => 11 acetyl-CoA [mitochondria] + 6 FADH2 [mitochondria] + 10 H+ [mitochondria] + 10 NADH [mitochondria] | several | - | ECHS1 | -
HMR_3433No7: (No7) | 1.8769e-05 prot_P55084 [extracellular] + pmet_HMR_3433 [mitochondria] => 11 acetyl-CoA [mitochondria] + 6 FADH2 [mitochondria] + 10 H+ [mitochondria] + 10 NADH [mitochondria] | several | - | HADHB | -
HMR_3433No8: (No8) | 1.5288e-06 prot_Q16836 [extracellular] + pmet_HMR_3433 [mitochondria] => 11 acetyl-CoA [mitochondria] + 6 FADH2 [mitochondria] + 10 H+ [mitochondria] + 10 NADH [mitochondria] | several | - | HADH | -
HMR_3433No9: (No9) | 1.8769e-05 prot_P42765 [extracellular] + pmet_HMR_3433 [mitochondria] => 11 acetyl-CoA [mitochondria] + 6 FADH2 [mitochondria] + 10 H+ [mitochondria] + 10 NADH [mitochondria] | several | - | ACAA2 | -
HMR_3433No10: (No10) | 2.8637e-08 prot_Q9H845 [extracellular] + pmet_HMR_3433 [mitochondria] => 11 acetyl-CoA [mitochondria] + 6 FADH2 [mitochondria] + 10 H+ [mitochondria] + 10 NADH [mitochondria] | several | - | ACAD9 | -